# De Novo Triacylglycerol Biosynthesis TG(20:0/17:0/a-15:0) (SMP0101860, PW102900)

Organism: Mus musculus
Category: Metabolic
Propagated by homology from PW034615

## Description
A triglyceride (TG, triacylglycerol, TAG, or triacylglyceride) is an ester derived from glycerol and three fatty acids. Triglycerides are the main constituents of body fat in humans and other animals, as well as vegetable fat. They are also present in the blood to enable the bidirectional transference of adipose fat and blood glucose from the liver, and are a major component of human skin oils (Wikipedia). De novo biosynthesis of triglycerides is also known as the phosphatidic acid pathway, and it is mainly associated with the liver and adipose tissue. All membrane-localized enzymes are coloured dark green in the image. First, dihydroxyacetone phosphate (or glycerone phosphate) from glycolysis is used by the cytosolic enzyme glycerol-3-phosphate dehydrogenase [NAD(+)] to synthesize sn-glycerol 3-phosphate. Second, the mitochondrial outer membrane enzyme glycerol-3-phosphate acyltransferase esterifies an acyl-group to the sn-1 position of sn-glycerol 3-phosphate to form 1-acyl-sn-glycerol 3-phosphate (lysophosphatidic acid or LPA). The next three steps are localized to the endoplasmic reticulum membrane. The enzyme 1-acyl-sn-glycerol-3-phosphate acyltransferase converts LPA into phosphatidic acid (1,2-diacyl-sn-glycerol 3-phosphate) by esterifying an acyl-group to the sn-2 position of the glycerol backbone. Next, magnesium-dependent phosphatidate phosphatase catalyzes the conversion of phosphatidic acid into diacylglycerol. Last, the enzyme diacylglycerol O-acyltransferase synthesizes triacylglycerol from diacylglycerol and a fatty acyl-CoA.

## Steps
1. NADH + Dihydroxyacetone phosphate + Hydrogen Ion => NAD + Glycerol 3-phosphate; catalysed by Glycerol-3-phosphate dehydrogenase [NAD(+)], cytoplasmic (Gpd1)
2. Eicosanoyl-CoA + Glycerol 3-phosphate => Coenzyme A + LPA(20:0/0:0); catalysed by Glycerol-3-phosphate acyltransferase 1, mitochondrial (Gpam)
3. Transport: LPA(20:0/0:0) [Mitochondrial Outer Membrane] => LPA(20:0/0:0) [Endoplasmic Reticulum Membrane]
4. LPA(20:0/0:0) + Heptadecanoyl-CoA => Coenzyme A + PA(20:0/17:0); catalysed by 1-acyl-sn-glycerol-3-phosphate acyltransferase beta (Agpat2)
5. PA(20:0/17:0) + Water => DG(20:0/17:0/0:0) + Phosphate; catalysed by Phosphatidate phosphatase LPIN1 (Lpin1)
6. DG(20:0/17:0/0:0) + Anteisopentadecanoyl-CoA => Coenzyme A + TG(20:0/17:0/a-15:0); catalysed by Diacylglycerol O-acyltransferase 1 (Dgat1)

## Linked pathways
Glycolysis via Dihydroxyacetone phosphate

## Proteins
Diacylglycerol O-acyltransferase 1 (Dgat1, Q9Z2A7); Glycerol-3-phosphate acyltransferase 1, mitochondrial (Gpam, Q61586); Phosphatidate phosphatase LPIN1 (Lpin1, Q91ZP3); 1-acyl-sn-glycerol-3-phosphate acyltransferase beta (Agpat2, Q8K3K7); Glycerol-3-phosphate dehydrogenase [NAD(+)], cytoplasmic (Gpd1, P13707)

## Metabolites
Anteisopentadecanoyl-CoA; Coenzyme A; DG(20:0/17:0/0:0); Dihydroxyacetone phosphate; Eicosanoyl-CoA; Glycerol 3-phosphate; Heptadecanoyl-CoA; Hydrogen Ion; LPA(20:0/0:0); NAD; NADH; PA(20:0/17:0); Phosphate; TG(20:0/17:0/a-15:0); Water

## References
PMID 8944226